sucrose degradation IV (sucrose phosphorylase) in an organism or community that the file does not name
Subsystem of akk_GCF_018847155.1 (Zhangjyfree/fast-mic-manuscript), a genome-scale metabolic model of an organism or community that the file does not name. It holds 9 reactions and 2 genes.

reaction | equation | compartment | EC | gene rule | PMID
rxn00704_c0: alpha-D-Glucose 1-phosphate 1,6-phosphomutase | Glucose-1-phosphate ⇌ D-glucose-6-phosphate | cytosol | 5.4.2.2 | NZ_CP072024_1_209 | -
rxn00558_c0: D-glucose-6-phosphate aldose-ketose-isomerase | D-glucose-6-phosphate ⇌ D-fructose-6-phosphate | cytosol | 5.3.1.9 | NZ_CP072024_1_2156 | -
rxn02380_c0: beta-D-Glucose 6-phosphate ketol-isomerase | beta-D-Glucose 6-phosphate ⇌ D-fructose-6-phosphate | cytosol | 5.3.1.9 | NZ_CP072024_1_2156 | -
rxn01977_c0: alpha-D-Glucose 6-phosphate ketol-isomerase | D-glucose-6-phosphate ⇌ beta-D-Glucose 6-phosphate | cytosol | 5.3.1.9 | NZ_CP072024_1_2156 | -
rxn12204_c0: alpha-D-glucose 1,6-phosphomutase | Glucose-1-phosphate ⇌ beta-D-Glucose 6-phosphate | cytosol | 5.4.2.2 | NZ_CP072024_1_209 | -
rxn00778_c0: D-Ribose 1,5-phosphomutase | Ribose 1-phosphate ⇌ ribose-5-phosphate | cytosol | 5.4.2.2 | NZ_CP072024_1_209 | -
rxn02379_c0: alpha-D-Hexose 1-phosphate 1,6-phosphomutase | alpha-D-Hexose 1-phosphate ⇌ alpha-D-Hexose 6-phosphate | cytosol | 5.4.2.2 | NZ_CP072024_1_209 | -
rxn15115_c0: D-Ribose 1,5-phosphomutase | Ribose 1-phosphate ⇌ alpha-D-Ribose 5-phosphate | cytosol | 5.4.2.2 | NZ_CP072024_1_209 | -
rxn15364_c0: alpha-D-Glucose 6-phosphate ketol-isomerase | 6-O-phosphonato-alpha-D-glucopyranose ⇌ 6-O-phosphonato-beta-D-fructofuranose | cytosol | 5.3.1.9 | NZ_CP072024_1_2156 | -